One subsystem of Path2Models BMID000000142334, a genome-scale metabolic model of Shigella flexneri serotype X (strain 2002017): 1 reaction and 2 genes.
The model assigns no subsystems; reactions are grouped by the KEGG pathway of their KEGG reaction, so a group may be only a fragment of its pathway. Arrows are two-way because the pipeline did not curate directions.

- 2 H(+) + NADH(2-) + flavin mononucleotide <=> FMNH2 + NAD(+) in the intracellular. FMNH2:NAD+ oxidoreductase (EC 1.5.1.-, 1.5.1.29, 1.5.1.39, 1.5.1.41, 1.5.1.42), encoded by SFxv_4273 or SFxv_1014.

Subsystem: Biosynthesis of type II polyketide products